Generated by homology with MetaCyc database (JunGeng/Microbiota-D3): myo-, chiro- and scyllo-inositol degradation
Organism: Mitsuokella multacida DSM 20544
4 reactions and 5 genes.

reaction | equation | compartment | EC | gene rule | PMID
RXN-14148: 1D-chiro-inositol 1-dehydrogenase | 1D-chiro-inositol + NAD+ ⇌ 1-keto-D-chiro-inositol + NADH + H+ | system | 1.1.1.369 | MITSMUL_RS07190 | 112095, 16461681
RXN-14178: scyllo-inosose epimerase/isomerase | scyllo-inosose ⇌ 1-keto-D-chiro-inositol | system | 5.3.99.11 | MITSMUL_RS06590 or MITSMUL_RS07185 | 16461681, 12112707
RXN-13779: scyllo-inositol 2-dehydrogenase;scyllo-inositol 2-dehydrogenase (NAD+) | scyllo-inositol + NAD+ ⇌ scyllo-inosose + NADH + H+ | system | 1.1.1.370 | iolG | 20133360
MYO-INOSITOL-2-DEHYDROGENASE-RXN: myo-inositol 2-dehydrogenase | myo-inositol + NAD+ ⇌ scyllo-inosose + NADH + H+ | system | 1.1.1.18 | iolG or MITSMUL_RS07190 or WP_040636460.1 | 20133360